Rectum.out.p_ctg.gfa.seq.fa.len.circular.fa.192 (ParkinsonLab/ChickenGIT_modeling): 1,4-dichlorobenzene degradation
Organism: an organism or community that the file does not name
3 reactions and 1 gene.

1. 3-oxoadipate:NAD+ oxidoreductase, EC 1.3.1.32
   H+ + NADH + Maleylacetate → NAD + 3-Oxoadipate  (cytosol)
   Genes: Rectum_out_p_ctg_gfa_seq_fa_len_circular_154177_155604

2. 3-oxoadipate:NADP+ oxidoreductase, EC 1.3.1.32
   H+ + NADPH + Maleylacetate → NADP + 3-Oxoadipate  (cytosol)
   Genes: Rectum_out_p_ctg_gfa_seq_fa_len_circular_154177_155604

3. maleylacetate reductase, EC 1.3.1.32
   H+ + NADH + 5-Methylmaleylacetate → NAD + 2-Methyl-3-oxoadipate  (cytosol)
   Genes: Rectum_out_p_ctg_gfa_seq_fa_len_circular_154177_155604